Pathway: Pyrimidine metabolism - Flavobacterium psychrophilum FPG3
KEGG pathway fpo00240
Organism: Flavobacterium psychrophilum FPG3 (Prokaryotes > Bacteria > Bacteroidota > Flavobacterium)
Projected from a reference pathway through KEGG orthologs, so not all of it need apply to this organism.
Only part of this genome's gene assignments is listed here.
Class: Metabolism > Nucleotide metabolism

[Pyrimidine ribonucleotide biosynthesis, UMP => UDP/UTP,CDP/CTP (module M00052, partly present)]
1. UMP <=> UDP. ATP + UMP <=> ADP + UDP (R00158, EC 2.7.4.22). Catalysed by uridylate kinase: pyrH (FPG3_02305).
2. UDP <=> UTP. Reaction R00156.
3. UTP => CTP. ATP + UTP + Ammonia <=> ADP + Orthophosphate + CTP (R00571, EC 6.3.4.2). Catalysed by CTP synthase: FPG3_08555. Alternatively: ATP + UTP + L-Glutamine + H2O <=> ADP + Orthophosphate + CTP + L-Glutamate (R00573, EC 6.3.4.2). Catalysed by CTP synthase: FPG3_08555.
4. CTP <=> CDP. Reaction R00570.

[Further reactions]
* Uracil => UMP. UMP + Diphosphate <=> Uracil + 5-Phospho-alpha-D-ribose 1-diphosphate (R00966, EC 2.4.2.9). Catalysed by pyrimidine operon attenuation protein / uracil phosphoribosyltransferase: FPG3_09065.
* Uridine => UMP. ATP + Uridine <=> ADP + UMP (R00964, EC 2.7.1.48). Catalysed by uridine kinase: FPG3_03905.
* Uridine => UMP. UTP + Uridine <=> UDP + UMP (R00967). Catalysed by uridine kinase: FPG3_03905.
* Uridine => UMP. GTP + Uridine <=> GDP + UMP (R00968, EC 2.7.1.48). Catalysed by uridine kinase: FPG3_03905.
* Uridine => UMP. ITP + Uridine <=> IDP + UMP (R00970). Catalysed by uridine kinase: FPG3_03905.
* Uridine <=> Uracil. Uridine + Orthophosphate <=> Uracil + alpha-D-Ribose 1-phosphate (R01876, EC 2.4.2.3). Catalysed by uridine phosphorylase: FPG3_10910.
* Uridine => UMP. dGTP + Uridine <=> dGDP + UMP (R01880). Catalysed by uridine kinase: FPG3_03905.
* Uridine => UMP. dTTP + Uridine <=> dTDP + UMP (R02097). Catalysed by uridine kinase: FPG3_03905.
* Uridine => UMP. dCTP + Uridine <=> dCDP + UMP (R02327). Catalysed by uridine kinase: FPG3_03905.
* Uridine => UMP. dUTP + Uridine <=> dUDP + UMP (R02332). Catalysed by uridine kinase: FPG3_03905.
* Deoxyuridine <=> Uracil. Deoxyuridine + Orthophosphate <=> Uracil + 2-Deoxy-D-ribose 1-phosphate (R02484, EC 2.4.2.3). Catalysed by uridine phosphorylase: FPG3_10910.
* Cytidine => CMP. ATP + Cytidine <=> ADP + CMP (R00513, EC 2.7.1.48). Catalysed by uridine kinase: FPG3_03905.
* Cytidine => CMP. UTP + Cytidine <=> UDP + CMP (R00516). Catalysed by uridine kinase: FPG3_03905.
* CMP <=> CDP. ATP + CMP <=> ADP + CDP (R00512, EC 2.7.4.25). Catalysed by CMP/dCMP kinase: FPG3_09485.
* Deoxycytidine => dCMP. ATP + Deoxycytidine <=> ADP + dCMP (R01666, EC 2.7.1.74). Catalysed by deoxyadenosine/deoxycytidine kinase: FPG3_01470.
* dCMP <=> dCDP. ATP + dCMP <=> ADP + dCDP (R01665, EC 2.7.4.25). Catalysed by CMP/dCMP kinase: FPG3_09485.
* Cytidine => CMP. GTP + Cytidine <=> GDP + CMP (R00517, EC 2.7.1.48). Catalysed by uridine kinase: FPG3_03905.
* Cytidine => CMP. dATP + Cytidine <=> dADP + CMP (R01548). Catalysed by uridine kinase: FPG3_03905.
* Cytidine => CMP. dGTP + Cytidine <=> dGDP + CMP (R02091). Catalysed by uridine kinase: FPG3_03905.
* Cytidine => CMP. dCTP + Cytidine <=> dCDP + CMP (R02371). Catalysed by uridine kinase: FPG3_03905.
* Cytidine => CMP. dUTP + Cytidine <=> dUDP + CMP (R02372). Catalysed by uridine kinase: FPG3_03905.
